One subsystem of iRno_heart (BonnieDougherty/Cardiotoxicity), a genome-scale metabolic model of an organism or community that the file does not name: 257 reactions and 122 genes (part 1 of 2).

- GSH + leukotriene A4 => leukotriene C4 in the endoplasmic reticulum. RCR10168 (EC 4.4.1.20), encoded by 114097. PMID 11160764.
- H2O + leukotriene C4 <=> glutamate + LTD4 in the endoplasmic reticulum. RCR10122 (EC 2.3.2.2), encoded by 156275 or 408206 or 116568 or 29566.
- prostaglandin E2 <=> prostaglandin H2 in the endoplasmic reticulum. RCR10170 (EC 5.3.99.3), encoded by 362809 or 59103 or 311865 or 367808. PMID 11847219.
- prostaglandin D2 <=> prostaglandin H2 in the endoplasmic reticulum. RCR10169 (EC 5.3.99.2), encoded by 25526 or 58962. PMID 9065498, 9353279.
- prostaglandin H2 => prostaglandin I2 in the endoplasmic reticulum. RCR10214 (EC 5.3.99.4), encoded by 25527. PMID 15115769, 2120373, 2491846.
- 6-oxo-prostaglandin F1alpha <=> H2O + prostaglandin I2 in the endoplasmic reticulum. RCR13312, no gene assigned. PMID 10534257.
- prostaglandin H2 => thromboxane A2 in the endoplasmic reticulum. RCR13314 (EC 5.3.99.5), encoded by 24886. PMID 7925341, 11465543, 10903770, 2491846, 7811713.
- H2O + thromboxane A2 <=> thromboxane B2 in the endoplasmic reticulum. RCR13315, no gene assigned.
- prostaglandin A2 <=> prostaglandin C2 in the cytosol. RCR10257 (EC 5.3.-.-), no gene assigned. PMID 234423.
- prostaglandin B2 <=> prostaglandin C2 in the cytosol. RCR10258 (EC 5.3.3.9), no gene assigned. PMID 234423.
- H2O + prostaglandin A1 <=> prostaglandin E1 in the cytosol. RCR10259 (EC 4.2.1.-), encoded by 361020 or 287949. PMID 234423.
- (13E)-11alpha-hydroxy-9,15-dioxoprost-13-enoate + H+ + NADPH <=> NADP+ + prostaglandin E1 in the cytosol. RCR12316, encoded by 266686 or 29224 or 304078 or 100360507. PMID 8740524, 9740676.
- prostaglandin E1 <=> prostaglandin H1 in the cytosol. RCR13358 (EC 5.3.99.3), encoded by 362809 or 59103 or 311865 or 367808. PMID 9732298, 9115911.
- 2 H+ [cytosol] + prostaglandin G1 [cytosol] <=> H2O [endoplasmic reticulum] + prostaglandin H1 [cytosol]. RCR20956 (EC 1.14.99.1), encoded by 29527 or 24693.
- prostaglandin A1 <=> prostaglandin C1 in the cytosol. RCR10260 (EC 5.3.3.9), no gene assigned. PMID 234423.
- prostaglandin B1 <=> prostaglandin C1 in the cytosol. RCR10261 (EC 5.3.3.9), no gene assigned. PMID 234423.
- leukotriene B4 + NADP+ => 12-keto-LTB4 + H+ + NADPH in the compartment p. RCR10369 (EC 1.1.1.184), encoded by 266686 or 29224 or 304078 or 100360507. PMID 7929234, 1326548.
- 12-keto-LTB4 + H+ + NADH => 10,11-dihydro-12-oxo-LTB4 + NAD+ in the compartment p. RCR10637 (EC 1.3.1.-), encoded by 192227 or 84013 or 364134. PMID 9862787, 8244977.
- 10,11-dihydro-12-oxo-LTB4 + H+ + NADPH => 10,11-dihydro-LTB4 + NADP+ in the compartment p. RCR12258 (EC 1.1.1.184), encoded by 266686 or 29224 or 304078 or 100360507. PMID 9862787, 8244977.
- 10,11-dihydro-LTB4-CoA + AMP + PPi <=> 10,11-dihydro-LTB4 + ATP + CoA in the compartment p. RCR12285 (EC 6.2.1.3), encoded by 113976 or 171410 or 25288 or 94340 or 117243 or 301120 or 114024 or 65192. PMID 9784915.
- 10,11-dihydro-12-epi-LTB4 + NADP+ <=> 10,11-dihydro-12-oxo-LTB4 + H+ + NADPH in the compartment p. RCR12298 (EC 1.1.1.184), encoded by 266686 or 29224 or 304078 or 100360507.
- 12-keto-LTB4 + GSH <=> 12-oxo-c-LTB3 in the compartment p. RCR12195 (EC 2.5.1.18), no gene assigned. PMID 8244977.
- 10,11-dihydro-12R-hydroxy-LTC4 + NADP+ <=> 12-oxo-c-LTB3 + H+ + NADPH in the compartment p. RCR12198 (EC 1.1.1.184), encoded by 266686 or 29224 or 304078 or 100360507. PMID 8244977.
- leukotriene B4 + NAD+ => 12-keto-LTB4 + H+ + NADH in the compartment p. RCR10370 (EC 1.1.1.184), encoded by 266686 or 29224 or 304078 or 100360507. PMID 9862787, 11368003, 9799565.
- 5-oxo-(6E)-12-epi-LTB4 <=> 5-oxo-12-HETE in the cytosol. RCR10371, no gene assigned. PMID 1326548, 7929234.
- 10,11-dihydro-LTB4-CoA + AMP + PPi <=> 10,11-dihydro-LTB4 + ATP + CoA in the cytosol. RCR10372 (EC 6.2.1.3), encoded by 113976 or 171410 or 25288 or 94340 or 117243 or 301120 or 114024 or 65192. PMID 9784915.
- 10,11-dihydro-12-epi-LTB4 <=> 10,11-dihydro-LTB4 in the cytosol. RCR10373, no gene assigned. PMID 9862787, 8244977.
- 10,11-dihydro-LTB4 + H+ + NADPH + O2 => 20-OH-10,11-dihydro-LTB4 + H2O + NADP+ in the cytosol. RCR12259 (EC 1.14.13.30), encoded by 290623 or 503122 or 299566 or 266689 or 56266. PMID 9862787, 8244977.
- 20-OH-10,11-dihydro-LTB4 + H+ + NADPH + O2 => 10,11-dihydro-20-dihydroxy-LTB4 + H2O + NADP+ in the cytosol. RCR12261 (EC 1.14.13.30), encoded by 290623 or 503122 or 299566 or 266689 or 56266. PMID 9862787, 8244977.
- 10,11-dihydro-20-dihydroxy-LTB4 + H+ + NADPH + O2 => 10,11-dihydro-20-trihydroxy-LTB4 + H2O + NADP+ in the cytosol. RCR12263 (EC 1.14.13.30), encoded by 290623 or 503122 or 299566 or 266689 or 56266. PMID 9862787, 8244977.
- 10,11-dihydro-20-trihydroxy-LTB4 <=> 20-COOH-10,11-dihydro-LTB4 + H2O in the cytosol. RCR10638, no gene assigned.
- 20-COOH-10,11-dihydro-LTB4 + NADP+ => 20-COOH-LTB4 + H+ + NADPH in the cytosol. RCR12265 (EC 1.1.1.184), encoded by 266686 or 29224 or 304078 or 100360507. PMID 9862787, 8847485.
- 20-COOH-LTB4 + H+ + NADH <=> 20-oxo-LTB4 + H2O + NAD+ in the cytosol. RCR12204 (EC 1.2.1.3), encoded by 291450 or 29539 or 64040 or 65183 or 298079. PMID 9799565, 9862787, 11368003.
- 20-OH-LTB4 + NAD+ <=> 20-oxo-LTB4 + H+ + NADH in the cytosol. RCR12202 (EC 1.1.1.1), encoded by 100145871 or 171178 or 362474 or 310903 or 29646 or 24172. PMID 9862787, 11368003, 9799565.
- 20-COOH-LTB4 + ATP + CoA <=> 20-CoA-20-oxo-LTB4 + AMP + PPi in the cytosol. RCR12269 (EC 6.2.1.3), encoded by 113976 or 171410 or 25288 or 94340 or 117243 or 301120 or 114024 or 65192. PMID 9784915.
- leukotriene B4 + NAD+ => 12-keto-LTB4 + H+ + NADH in the mitochondrion. RCR10628 (EC 1.1.1.184), encoded by 266686 or 29224 or 304078 or 100360507. PMID 9862787, 11368003, 9799565.
- 12-keto-LTB4 + H+ + NADH => 10,11-dihydro-12-oxo-LTB4 + NAD+ in the mitochondrion. RCR10636 (EC 1.3.1.-), encoded by 192227 or 84013 or 364134. PMID 9862787, 8244977.
- 10,11-dihydro-12-oxo-LTB4 + H+ + NADPH => 10,11-dihydro-LTB4 + NADP+ in the mitochondrion. RCR12257 (EC 1.1.1.184), encoded by 266686 or 29224 or 304078 or 100360507. PMID 9862787, 8244977.
- 10,11-dihydro-LTB4-CoA + AMP + PPi <=> 10,11-dihydro-LTB4 + ATP + CoA in the mitochondrion. RCR12283 (EC 6.2.1.3), encoded by 113976 or 171410 or 25288 or 94340 or 117243 or 301120 or 114024 or 65192. PMID 9784915.
- 10,11-dihydro-12-epi-LTB4 + NADP+ <=> 10,11-dihydro-12-oxo-LTB4 + H+ + NADPH in the mitochondrion. RCR12297 (EC 1.1.1.184), encoded by 266686 or 29224 or 304078 or 100360507.
- 12-keto-LTB4 + GSH <=> 12-oxo-c-LTB3 in the mitochondrion. RCR12193 (EC 2.5.1.18), no gene assigned. PMID 8244977.
- 10,11-dihydro-12R-hydroxy-LTC4 + NADP+ <=> 12-oxo-c-LTB3 + H+ + NADPH in the mitochondrion. RCR12197 (EC 1.1.1.184), encoded by 266686 or 29224 or 304078 or 100360507. PMID 8244977.
- leukotriene B4 + NADP+ => 12-keto-LTB4 + H+ + NADPH in the mitochondrion. RCR10629 (EC 1.1.1.184), encoded by 266686 or 29224 or 304078 or 100360507. PMID 7929234, 1326548.
- 5-oxo-6-trans-LTB4 + H+ + NADPH <=> 6,7-dihydro-5-oxo-LTB4 + NADP+ in the mitochondrion. RCR10631, encoded by 24296 or 24297 or 25086 or 25426 or 310848 or 246767 or 24307 or 54246 or 308445 or 25147 or 65210 or 24299 or 56266 or 503122 or 24894 or 29277 or 29298 or 361523 or 171522 or 24303 or 286953 or 100361492 or 266682 or 170509 or 313373.
- 6,7-dihydro-5-oxo-LTB4 + H+ + NADPH <=> 6,7-dihydro-LTB4 + NADP+ in the mitochondrion. RCR12217 (EC 1.14.14.1), encoded by 24296 or 24297 or 25086 or 25426 or 310848 or 246767 or 24307 or 54246 or 308445 or 25147 or 65210 or 24299 or 56266 or 503122 or 293989 or 24894 or 29277 or 29298 or 361523 or 171522 or 24303 or 286953 or 100361492 or 266682 or 170509 or 313373. PMID 9694844.
- 5-oxo-12(R)-hydroxy-eicosa-(8E,10E,14Z)-trienoyl-CoA + AMP + PPi <=> 6,7-dihydro-5-oxo-LTB4 + ATP + CoA in the mitochondrion. RCR12221 (EC 6.2.1.3), encoded by 113976 or 171410 or 25288 or 94340 or 117243 or 301120 or 114024 or 65192. PMID 9784915.
- 5-oxo-6-trans-LTB4 + H+ + NADPH <=> 6,7-dihydro-5-oxo-LTB4 + NADP+ in the compartment p. RCR10632, encoded by 24296 or 24297 or 25086 or 25426 or 310848 or 246767 or 24307 or 54246 or 308445 or 25147 or 65210 or 24299 or 56266 or 503122 or 24894 or 29277 or 29298 or 361523 or 171522 or 24303 or 286953 or 100361492 or 266682 or 170509 or 313373.
- 6,7-dihydro-5-oxo-LTB4 + H+ + NADPH <=> 6,7-dihydro-LTB4 + NADP+ in the compartment p. RCR12219 (EC 1.14.14.1), encoded by 24296 or 24297 or 25086 or 25426 or 310848 or 246767 or 24307 or 54246 or 308445 or 25147 or 65210 or 24299 or 56266 or 503122 or 293989 or 24894 or 29277 or 29298 or 361523 or 171522 or 24303 or 286953 or 100361492 or 266682 or 170509 or 313373. PMID 9694844.
- 5-oxo-12(R)-hydroxy-eicosa-(8E,10E,14Z)-trienoyl-CoA + AMP + PPi <=> 6,7-dihydro-5-oxo-LTB4 + ATP + CoA in the compartment p. RCR12223 (EC 6.2.1.3), encoded by 113976 or 171410 or 25288 or 94340 or 117243 or 301120 or 114024 or 65192. PMID 9784915.
- 5-oxo-(6E)-12-epi-LTB4 + H+ + NADPH <=> 6,7-dihydro-5-oxo-12-epi-LTB4 + NADP+ in the mitochondrion. RCR10633 (EC 1.14.14.1), encoded by 24296 or 24297 or 25086 or 25426 or 310848 or 246767 or 24307 or 54246 or 308445 or 25147 or 65210 or 24299 or 56266 or 503122 or 293989 or 24894 or 29277 or 29298 or 361523 or 171522 or 24303 or 286953 or 100361492 or 266682 or 170509 or 313373. PMID 9694844.
- 6,7-dihydro-12-epi-LTB4 + NADP+ <=> 6,7-dihydro-5-oxo-12-epi-LTB4 + H+ + NADPH in the mitochondrion. RCR12240, no gene assigned.
- 5-oxo-12(S)-hydroxy-eicosa-(8E,10E,14Z)-trienoyl-CoA + AMP + PPi <=> 6,7-dihydro-5-oxo-12-epi-LTB4 + ATP + CoA in the mitochondrion. RCR12243 (EC 6.2.1.3), encoded by 113976 or 171410 or 25288 or 94340 or 117243 or 301120 or 114024 or 65192. PMID 9784915.
- 5-oxo-(6E)-12-epi-LTB4 + H+ + NADPH <=> 6,7-dihydro-5-oxo-12-epi-LTB4 + NADP+ in the compartment p. RCR10634 (EC 1.14.14.1), encoded by 24296 or 24297 or 25086 or 25426 or 310848 or 246767 or 24307 or 54246 or 308445 or 25147 or 65210 or 24299 or 56266 or 503122 or 293989 or 24894 or 29277 or 29298 or 361523 or 171522 or 24303 or 286953 or 100361492 or 266682 or 170509 or 313373. PMID 9694844.
- 6,7-dihydro-12-epi-LTB4 + NADP+ <=> 6,7-dihydro-5-oxo-12-epi-LTB4 + H+ + NADPH in the compartment p. RCR12241, no gene assigned.
- 5-oxo-12(S)-hydroxy-eicosa-(8E,10E,14Z)-trienoyl-CoA + AMP + PPi <=> 6,7-dihydro-5-oxo-12-epi-LTB4 + ATP + CoA in the compartment p. RCR12245 (EC 6.2.1.3), encoded by 113976 or 171410 or 25288 or 94340 or 117243 or 301120 or 114024 or 65192. PMID 9784915.
- CoA + N-acetyl-LTE4 <=> acetyl-CoA + leukotriene E4 in the cytosol. RCR12173 (EC 2.3.1.-), no gene assigned. PMID 9870464, 9755286, 10833489, 9526099.
- leukotriene E4 => 11-trans-LTE4 in the cytosol. RCR12172, no gene assigned.
- H2O + leukotriene F4 <=> glutamate + leukotriene E4 in the cytosol. RCR12318, no gene assigned.
- H2O + LTD4 <=> glycine + leukotriene E4 in the cytosol. RCR12319, no gene assigned. PMID 11160764, 3001504.
- H2O + leukotriene C4 <=> glycine + leukotriene F4 in the cytosol. RCR12317, no gene assigned. PMID 12729612.
- CoA + N-acetyl-LTE4 <=> acetyl-CoA + leukotriene E4 in the nucleus. RCR12174 (EC 2.3.1.-), no gene assigned. PMID 9870464, 9755286, 10833489, 9526099.
- 5,6-epoxytetraene + H2O + NADP+ <=> H+ + leukotriene A4 + NADPH + O2 in the cytosol. RCR12176 (EC 1.13.11.31, 1.13.11.34), encoded by 25290 or 287454. PMID 10224163, 9870464, 11323741.
- H2O + leukotriene A4 => leukotriene B4 in the cytosol. RCR12170 (EC 3.3.2.6, 3.4.11.6), encoded by 81761 or 299732. PMID 6490615, 2995393, 7918238.
- leukotriene B4 + NAD+ => 12-keto-LTB4 + H+ + NADH in the cytosol. RCR10368 (EC 1.1.1.184), encoded by 266686 or 29224 or 304078 or 100360507. PMID 9862787, 11368003, 9799565.
- 12-keto-LTB4 + H+ + NADH => 10,11-dihydro-12-oxo-LTB4 + NAD+ in the cytosol. RCR10635 (EC 1.3.1.-), encoded by 192227 or 84013 or 364134. PMID 9862787, 8244977.
- 10,11-dihydro-12-oxo-LTB4 + H+ + NADPH => 10,11-dihydro-LTB4 + NADP+ in the cytosol. RCR12256 (EC 1.1.1.184), encoded by 266686 or 29224 or 304078 or 100360507. PMID 9862787, 8244977.
- 10,11-dihydro-12-epi-LTB4 + NADP+ <=> 10,11-dihydro-12-oxo-LTB4 + H+ + NADPH in the cytosol. RCR12296 (EC 1.1.1.184), encoded by 266686 or 29224 or 304078 or 100360507.
- 12-keto-LTB4 + H+ + NADPH + O2 => 12-oxo-20-hydroxy-LTB4 + H2O + NADP+ in the cytosol. RCR12181 (EC 1.14.13.30), encoded by 290623 or 503122 or 299566 or 266689 or 56266. PMID 9799565, 9862787, 11368003.
- 12-oxo-20-hydroxy-LTB4 + H+ + NADPH + O2 => 12-oxo-20-dihydroxy-LTB4 + H2O + NADP+ in the cytosol. RCR12183 (EC 1.14.13.30), encoded by 290623 or 503122 or 299566 or 266689 or 56266. PMID 9799565, 9862787, 11368003.
- 12-oxo-20-dihydroxy-LTB4 + H+ + NADPH + O2 => 12-oxo-20-trihydroxy-LTB4 + H2O + NADP+ in the cytosol. RCR12185 (EC 1.14.13.30), encoded by 290623 or 503122 or 299566 or 266689 or 56266. PMID 9799565, 9862787, 11368003.
- 12-oxo-20-carboxy-LTB4 + H2O <=> 12-oxo-20-trihydroxy-LTB4 in the cytosol. RCR12188, no gene assigned. PMID 9799565, 9862787, 11368003.
- 12,20-dioxo-LTB4 + H2O <=> 12-oxo-20-dihydroxy-LTB4 in the cytosol. RCR12187, no gene assigned. PMID 9799565, 9862787, 11368003.
- 12-keto-LTB4 + GSH <=> 12-oxo-c-LTB3 in the cytosol. RCR12192 (EC 2.5.1.18), no gene assigned. PMID 8244977.
- 10,11-dihydro-12R-hydroxy-LTC4 + NADP+ <=> 12-oxo-c-LTB3 + H+ + NADPH in the cytosol. RCR12196 (EC 1.1.1.184), encoded by 266686 or 29224 or 304078 or 100360507. PMID 8244977.
- H+ + leukotriene B4 + NADPH + O2 => 20-OH-LTB4 + H2O + NADP+ in the cytosol. RCR12199 (EC 1.14.13.30), encoded by 290623 or 503122 or 299566 or 266689 or 56266.
- 20-OH-LTB4 + H+ + NADPH + O2 => 20-dihydroxy-LTB4 + H2O + NADP+ in the cytosol. RCR12206 (EC 1.14.13.30), encoded by 290623 or 503122 or 299566 or 266689 or 56266. PMID 9799565, 9862787, 11368003.
- 20-dihydroxy-LTB4 + H+ + NADPH + O2 => 20-trihydroxy-LTB4 + H2O + NADP+ in the cytosol. RCR12208 (EC 1.14.13.30), encoded by 290623 or 503122 or 299566 or 266689 or 56266. PMID 9799565, 9862787, 11368003.
- GSH + leukotriene A4 => leukotriene C4 in the cytosol. RCR12171 (EC 4.4.1.20), encoded by 114097. PMID 8052639, 7937884.
- H2O + leukotriene C4 => glutamate + LTD4 in the cytosol. RCR12314 (EC 2.3.2.2), encoded by 156275 or 408206 or 116568 or 29566. PMID 1968061.
- 2 H+ + leukotriene A4 => 12-epi-LTB4 in the cytosol. RCR12175, no gene assigned.
- H+ + leukotriene A4 + NADPH + O2 => 5,6-epoxytetraene + H2O + NADP+ in the nucleus. RCR12177 (EC 1.13.11.31, 1.13.11.34), encoded by 25290 or 287454. PMID 10224163, 9870464, 11323741.
- 13,14-dihydro-15-oxo-lipoxin A4 + NADP+ <=> 15-oxo-lipoxin A4 + H+ + NADPH in the cytosol. RCR12179 (EC 1.1.1.-), no gene assigned. PMID 10837478.
- 15-oxo-lipoxin A4 + H+ + NADH <=> lipoxin A4 + NAD+ in the cytosol. RCR12178 (EC 1.1.1.141), encoded by 79242.
- 13,14-dihydro-15-oxo-lipoxin A4 + H+ + NADPH <=> 13,14-dihydro-lipoxin A4 + NADP+ in the cytosol. RCR12180 (EC 1.1.1.141), encoded by 79242.
- 12-oxo-10,11-dihydro-20-COOH-LTB4 + NADP+ <=> 12-oxo-20-carboxy-LTB4 + H+ + NADPH in the cytosol. RCR12190 (EC 1.1.1.184), encoded by 266686 or 29224 or 304078 or 100360507. PMID 8244977, 9862787.
- 12-oxo-10,11-dihydro-20-COOH-LTB4 + NADP+ <=> 12-oxo-20-carboxy-LTB4 + H+ + NADPH in the endoplasmic reticulum. RCR12191 (EC 1.1.1.184), encoded by 266686 or 29224 or 304078 or 100360507. PMID 8244977, 9862787.
- 12-oxo-20-carboxy-LTB4 + H2O <=> 12-oxo-20-trihydroxy-LTB4 in the endoplasmic reticulum. RCR12189, no gene assigned. PMID 9799565, 9862787, 11368003.
- H+ + leukotriene B4 + NADPH + O2 => 20-OH-LTB4 + H2O + NADP+ in the mitochondrion. RCR12200 (EC 1.14.13.30), encoded by 290623 or 503122 or 299566 or 266689 or 56266.
- 20-OH-LTB4 + NAD+ <=> 20-oxo-LTB4 + H+ + NADH in the mitochondrion. RCR12203 (EC 1.1.1.1), encoded by 100145871 or 171178 or 362474 or 310903 or 29646 or 24172. PMID 9862787, 11368003, 9799565.
- 20-COOH-LTB4 + H+ + NADH <=> 20-oxo-LTB4 + H2O + NAD+ in the mitochondrion. RCR12205 (EC 1.2.1.3), encoded by 291450 or 29539 or 64040 or 65183 or 298079. PMID 9799565, 9862787, 11368003.
- H+ + leukotriene B4 + NADPH + O2 => 20-OH-LTB4 + H2O + NADP+ in the endoplasmic reticulum. RCR12201 (EC 1.14.13.30), encoded by 290623 or 503122 or 299566 or 266689 or 56266. PMID 15145985, 15579107, 8026587, 8486631.
- 20-OH-LTB4 + H+ + NADPH + O2 => 20-dihydroxy-LTB4 + H2O + NADP+ in the endoplasmic reticulum. RCR12207 (EC 1.14.13.30), encoded by 290623 or 503122 or 299566 or 266689 or 56266. PMID 9799565, 9862787, 11368003.
- 20-dihydroxy-LTB4 <=> 20-oxo-LTB4 + H2O in the endoplasmic reticulum. RCR10630, no gene assigned. PMID 9799565, 9862787, 11368003.
- 20-OH-LTB4 + NAD+ <=> 20-oxo-LTB4 + H+ + NADH in the endoplasmic reticulum. RCR14502 (EC 1.1.1.1), encoded by 100145871 or 171178 or 362474 or 310903 or 29646 or 24172. PMID 9862787, 11368003, 9799565.
- 20-COOH-LTB4 + H+ + NADH <=> 20-oxo-LTB4 + H2O + NAD+ in the endoplasmic reticulum. RCR14503 (EC 1.2.1.3), encoded by 291450 or 29539 or 64040 or 65183 or 298079. PMID 9799565, 9862787, 11368003.
- 20-dihydroxy-LTB4 + H+ + NADPH + O2 => 20-trihydroxy-LTB4 + H2O + NADP+ in the endoplasmic reticulum. RCR12209 (EC 1.14.13.30), encoded by 290623 or 503122 or 299566 or 266689 or 56266. PMID 9799565, 9862787, 11368003.
- 20-COOH-LTB4 + H2O <=> 20-trihydroxy-LTB4 in the endoplasmic reticulum. RCR12210, no gene assigned. PMID 9799565, 9862787, 11368003.
- 20-OH-LTB4 + O2 => 20-COOH-LTB4 + H2O in the endoplasmic reticulum. RCR12325, no gene assigned.
- 20-COOH-LTB4 + ATP + CoA <=> 20-CoA-20-oxo-LTB4 + AMP + PPi in the endoplasmic reticulum. RCR12271 (EC 6.2.1.3), encoded by 113976 or 171410 or 25288 or 94340 or 117243 or 301120 or 114024 or 65192. PMID 9784915.
- 5-oxo-6-trans-LTB4 + H+ + NADPH <=> 6-trans-LTB4 + NADP+ in the cytosol. RCR12211 (EC 1.1.1.184), encoded by 266686 or 29224 or 304078 or 100360507. PMID 9694844.
- 5-oxo-6-trans-LTB4 + H+ + NADPH <=> 6-trans-LTB4 + NADP+ in the mitochondrion. RCR12212 (EC 1.1.1.184), encoded by 266686 or 29224 or 304078 or 100360507. PMID 9694844.
- 5-oxo-6-trans-LTB4 + H+ + NADPH <=> 6-trans-LTB4 + NADP+ in the compartment p. RCR12213 (EC 1.1.1.184), encoded by 266686 or 29224 or 304078 or 100360507. PMID 9694844.
- 5-oxo-6-trans-LTB4 + H+ + NADPH <=> 6,7-dihydro-5-oxo-LTB4 + NADP+ in the cytosol. RCR12214, encoded by 24296 or 24297 or 25086 or 25426 or 310848 or 246767 or 24307 or 54246 or 308445 or 25147 or 65210 or 24299 or 56266 or 503122 or 24894 or 29277 or 29298 or 361523 or 171522 or 24303 or 286953 or 100361492 or 266682 or 170509 or 313373.
- 6,7-dihydro-5-oxo-LTB4 + H+ + NADPH <=> 6,7-dihydro-LTB4 + NADP+ in the cytosol. RCR12216 (EC 1.14.14.1), encoded by 24296 or 24297 or 25086 or 25426 or 310848 or 246767 or 24307 or 54246 or 308445 or 25147 or 65210 or 24299 or 56266 or 503122 or 293989 or 24894 or 29277 or 29298 or 361523 or 171522 or 24303 or 286953 or 100361492 or 266682 or 170509 or 313373. PMID 9694844.
- 5-oxo-12(R)-hydroxy-eicosa-(8E,10E,14Z)-trienoyl-CoA + AMP + PPi <=> 6,7-dihydro-5-oxo-LTB4 + ATP + CoA in the cytosol. RCR12220 (EC 6.2.1.3), encoded by 113976 or 171410 or 25288 or 94340 or 117243 or 301120 or 114024 or 65192. PMID 9784915.
- 5-oxo-6-trans-LTB4 + H+ + NADPH <=> 6,7-dihydro-5-oxo-LTB4 + NADP+ in the endoplasmic reticulum. RCR12215, encoded by 24296 or 24297 or 25086 or 25426 or 310848 or 246767 or 24307 or 54246 or 308445 or 25147 or 65210 or 24299 or 56266 or 503122 or 24894 or 29277 or 29298 or 361523 or 171522 or 24303 or 286953 or 100361492 or 266682 or 170509 or 313373.
- 6,7-dihydro-5-oxo-LTB4 + H+ + NADPH <=> 6,7-dihydro-LTB4 + NADP+ in the endoplasmic reticulum. RCR12218 (EC 1.14.14.1), encoded by 24296 or 24297 or 25086 or 25426 or 310848 or 246767 or 24307 or 54246 or 308445 or 25147 or 65210 or 24299 or 56266 or 503122 or 293989 or 24894 or 29277 or 29298 or 361523 or 171522 or 24303 or 286953 or 100361492 or 266682 or 170509 or 313373. PMID 9694844.
- 5-oxo-12(R)-hydroxy-eicosa-(8E,10E,14Z)-trienoyl-CoA + AMP + PPi <=> 6,7-dihydro-5-oxo-LTB4 + ATP + CoA in the endoplasmic reticulum. RCR12222 (EC 6.2.1.3), encoded by 113976 or 171410 or 25288 or 94340 or 117243 or 301120 or 114024 or 65192. PMID 9784915.
- 5-oxo-12(R)-hydroxy-eicosa-(8E,10E,14Z)-trienoyl-CoA + O2 => 5-oxo-12(R)-hydroxy-eicosa-(2E,8E,10E,14Z)-tetraenoyl-CoA + H2O2 in the mitochondrion. RCR12224 (EC 1.3.3.6), encoded by 50681 or 83522. PMID 7649996.
- 5-oxo-12(R)-hydroxy-eicosa-(2E,8E,10E,14Z)-tetraenoyl-CoA + H2O => 3(S),12(R)-dihydroxy-5-oxo-eicosa-(8E,10E,14Z)-trienoyl-CoA in the mitochondrion. RCR12226 (EC 4.2.1.17), encoded by 171142 and 140547 and 170670. PMID 7649996.
- 3(S),12(R)-dihydroxy-5-oxo-eicosa-(8E,10E,14Z)-trienoyl-CoA + NAD+ => 3,5-dioxo-12(R)-hydroxy-eicosa-(8E,10E,14Z)-trienoyl-CoA + H+ + NADH in the mitochondrion. RCR12228 (EC 1.1.1.35, 1.1.1.211), encoded by 63864 and 113965 and 170670. PMID 7649996.
- 3,5-dioxo-12(R)-hydroxy-eicosa-(8E,10E,14Z)-trienoyl-CoA + CoA => 3-oxo-10(R)-hydroxy-octadeca-(6E,8E,12Z)-trienoyl-CoA + acetyl-CoA in the mitochondrion. RCR12230 (EC 2.3.1.16, 1.1.1.211), encoded by 170670 and 171155 and 170465. PMID 7649996.
- 3-oxo-10(R)-hydroxy-octadeca-(6E,8E,12Z)-trienoyl-CoA + H2O => 3-oxo-10(R)-hydroxy-octadeca-(6E,8E,12Z)-trienoate + CoA in the mitochondrion. RCR12232 (EC 3.1.2.2), encoded by 26759 or 29725 or 192272 or 681337 or 314304 or 50559 or 299193. PMID 11673457.
- 5-oxo-12(R)-hydroxy-eicosa-(8E,10E,14Z)-trienoyl-CoA + O2 => 5-oxo-12(R)-hydroxy-eicosa-(2E,8E,10E,14Z)-tetraenoyl-CoA + H2O2 in the compartment p. RCR12225 (EC 1.3.3.6), encoded by 50681 or 83522. PMID 7649996.
- 5-oxo-12(R)-hydroxy-eicosa-(2E,8E,10E,14Z)-tetraenoyl-CoA + H2O => 3(S),12(R)-dihydroxy-5-oxo-eicosa-(8E,10E,14Z)-trienoyl-CoA in the compartment p. RCR12227 (EC 4.2.1.17), encoded by 170670 and 171142 and 291075 and 29740. PMID 7649996.
- 3(S),12(R)-dihydroxy-5-oxo-eicosa-(8E,10E,14Z)-trienoyl-CoA + NAD+ => 3,5-dioxo-12(R)-hydroxy-eicosa-(8E,10E,14Z)-trienoyl-CoA + H+ + NADH in the compartment p. RCR12229 (EC 1.1.1.35, 1.1.1.211), encoded by 171142 and 79244 and 24157. PMID 7649996.
- 3,5-dioxo-12(R)-hydroxy-eicosa-(8E,10E,14Z)-trienoyl-CoA + CoA => 3-oxo-10(R)-hydroxy-octadeca-(6E,8E,12Z)-trienoyl-CoA + acetyl-CoA in the compartment p. RCR12231 (EC 2.3.1.16), encoded by 25132 and (501072 or 24157). PMID 7649996.
- 3-oxo-10(R)-hydroxy-octadeca-(6E,8E,12Z)-trienoyl-CoA + H2O => 3-oxo-10(R)-hydroxy-octadeca-(6E,8E,12Z)-trienoate + CoA in the compartment p. RCR12233 (EC 3.1.2.2), encoded by 26759 or 29725 or 192272 or 681337 or 314304 or 50559 or 299193. PMID 11673457.
- 5-oxo-(6E)-12-epi-LTB4 + H+ + NADPH <=> 6-trans-12-epi-LTB4 + NADP+ in the cytosol. RCR12234 (EC 1.1.1.184), encoded by 266686 or 29224 or 304078 or 100360507. PMID 9694844.
- 5-oxo-(6E)-12-epi-LTB4 + H+ + NADPH <=> 6-trans-12-epi-LTB4 + NADP+ in the mitochondrion. RCR12235 (EC 1.1.1.184), encoded by 266686 or 29224 or 304078 or 100360507. PMID 9694844.
- 5-oxo-(6E)-12-epi-LTB4 + H+ + NADPH <=> 6-trans-12-epi-LTB4 + NADP+ in the compartment p. RCR12236 (EC 1.1.1.184), encoded by 266686 or 29224 or 304078 or 100360507. PMID 9694844.
- 5-oxo-(6E)-12-epi-LTB4 + H+ + NADPH <=> 6,7-dihydro-5-oxo-12-epi-LTB4 + NADP+ in the cytosol. RCR12237 (EC 1.14.14.1), encoded by 24296 or 24297 or 25086 or 25426 or 310848 or 246767 or 24307 or 54246 or 308445 or 25147 or 65210 or 24299 or 56266 or 503122 or 293989 or 24894 or 29277 or 29298 or 361523 or 171522 or 24303 or 286953 or 100361492 or 266682 or 170509 or 313373. PMID 9694844.
- 6,7-dihydro-12-epi-LTB4 + NADP+ <=> 6,7-dihydro-5-oxo-12-epi-LTB4 + H+ + NADPH in the cytosol. RCR12239, no gene assigned.
- 5-oxo-12(S)-hydroxy-eicosa-(8E,10E,14Z)-trienoyl-CoA + AMP + PPi <=> 6,7-dihydro-5-oxo-12-epi-LTB4 + ATP + CoA in the cytosol. RCR12242 (EC 6.2.1.3), encoded by 113976 or 171410 or 25288 or 94340 or 117243 or 301120 or 114024 or 65192. PMID 9784915.

Subsystem: Eicosanoid metabolism